One subsystem of 2702.441 (emmamglass/bacterialvaginosis_interactions), a genome-scale metabolic model of Gardnerella vaginalis: 3 reactions and 4 genes.
The model file names no subsystems; reactions are grouped by the subsystem or pathway that their identifiers have in BiGG, VMH, KEGG or MetaCyc, so a group may be only a fragment of its pathway.
Gene identifiers with a prefix, such as gvh:HMPREF9231_0780, appear to be sequence matches in KEGG and can belong to other species.

1. Transketolase, Putative, EC 2.2.1.1
   D-fructose-6-phosphate + Glyceraldehyde3-phosphate ⇌ D-Xylulose5-phosphate + D-Erythrose4-phosphate  (cytosol)
   Genes: gvh:HMPREF9231_0780 or apv:Apar_0129

2. Sedoheptulose 1,7-Bisphosphate D-Glyceraldehyde-3-Phosphate-Lyase, EC 4.1.2.-, 4.1.2.13
   Glycerone-phosphate + D-Erythrose4-phosphate ⇌ Sedoheptulose 1,7-bisphosphate  (cytosol)
   Genes: gvg:HMPREF0421_20056

3. D-fructose-6-phosphate D-erythrose-4-phosphate-lyase (adding phosphate, acetyl-phosphate-forming), EC 4.1.2.22
   6-O-phosphonato-beta-D-fructofuranose + Phosphate → H2O + Acetylphosphate + D-Erythrose4-phosphate  (cytosol)
   Genes: gvg:HMPREF0421_20576

Genes: gvg:HMPREF0421_20056, gvh:HMPREF9231_0780, apv:Apar_0129, gvg:HMPREF0421_20576

Subsystem: Carbon fixation in photosynthetic organisms